Model Exported from COBRA Toolbox (gibbslab/GSMs): Glutathione metabolism
Organism: an organism or community that the file does not name
20 reactions and 94 genes.
The model file names no subsystems; reactions are grouped by the subsystem or pathway that their identifiers have in BiGG, VMH, KEGG or MetaCyc, so a group may be only a fragment of its pathway.

1. RX:glutathione R-transferase
   RX + Glutathionev <=> Halide + R_S_Glutathione  (cytosol)
   Genes: 102588302 and 102604497 and 102586486 and 102604186 and 102579204 and 102580173 and 102589882 and 102592906 and 102599652 and 102585121 and 102587200 and 102602024 and 102602353 and 102603659 and 102589684 and 102599650 and 102604265 and 102589451 and 102583107 and 102583433 and 102605464 and 102597085 and 102598723 and 102601040 and 102584494 and 102602918 and 102591927 and 102592934 and 102595211 and 102578973 and 102599649 and 102597738 and 102602051 and 102602975 and 102593123 and 102598382 and 102600033 and 102590689 and 102599054 and 102600687 and 102600356 and 102601722 and 102599376 and 102597414 and 102598057 and 102603110 and 102606128 and 102606460 and 102579851 and 102599465 and 102603441 and 102601385 and 102589125 and 102601652 and 102604593 and 102604161 and 107058368 and 107059168 and 107059243 and 107057662 and 107058373 and 107059140 and 107059535 and 107059138 and 107057668

2. (5-Glutamyl)-peptide:amino-acid 5-glutamyltransferase
   H2O + R_S_Glutathione => L_Glutamate + R_S_Cysteinylglycine  (cytosol)
   Genes: 102581214 and 102597338

3. rxn12003
   H2O + R_S_Cysteinylglycine => Glycine + S_Substituted L_cysteine  (cytosol)
   Genes: (102595550 and 102595887 and 107059602) or 102592985

4. gamma-L-Glutamyl-L-cysteine:glycine ligase (ADP-forming)
   ATP + Glycine + gamma_L_Glutamyl_L_cysteine => ADP + Orthophosphate + Glutathione  (cytosol)
   Genes: 102589405

5. Glutathione:hydrogen-peroxide oxidoreductase
   Hydrogen peroxide + 2 Glutathione => 2 H2O + Glutathione disulfide  (cytosol)
   Genes: 102592114 and 102599983 and 102603592 and 102591042 and 102581393 and 102600306

6. glutathione:NADP+ oxidoreductase
   H+ + NADPH + Glutathione disulfide => NADP+ + 2 Glutathione  (cytosol)
   Genes: 102581092 and 102588189

7. glutathione hydralase (periplasmic)
   H2O + Glutathione => L_Glutamate + Cys_Gly  (cytosol)
   Genes: 102581214 and 102597338

8. membrane alanyl aminopeptidase
   H2O + Cys_Gly => L_Cysteine + Glycine  (cytosol)
   Genes: (102595550 and 102595887 and 107059602) or 102592985

9. L-Glutamate:L-cysteine gamma-ligase (ADP-forming)
   L_Glutamate + ATP + L_Cysteine => ADP + Orthophosphate + gamma_L_Glutamyl_L_cysteine  (cytosol)
   Genes: 102600891

10. (5-Glutamyl)-peptide:amino-acid 5-glutamyltransferase
   Glutathione + L_Amino acid => Cys_Gly + (5_L_Glutamyl)_L_amino acid  (cytosol)
   Genes: 102581214 and 102597338

11. (5-L-Glutamyl)-L-amino-acid 5-glutamyltransferase (cyclizing)
   (5_L_Glutamyl)_L_amino acid => Pidolic acid + L_Amino acid  (cytosol)

12. 5-Oxoproline amidohydrolase (ATP-hydrolysing)
   2 H2O + ATP + Pidolic acid => L_Glutamate + ADP + Orthophosphate  (cytosol)
   Genes: 102582244

13. Isocitrate:NADP+ oxidoreductase (decarboxylating)
   NADP+ + Isocitrate <=> 2_Oxoglutarate + H+ + NADPH + CO2  (cytosol)
   Genes: 102598317 and 102591365 and 102578331

14. S-adenosylmethioninamine:cadaverine 3-aminopropyltransferase
   S_Adenosylmethioninamine + Cadaverine => 5'_Methylthioadenosine + Aminopropylcadaverine  (cytosol)
   Genes: 102582757 and 102586756 and 102587738 and 102598287 and 102597964

15. trypanothione:hydroperoxide oxidoreductase
   Trypanothione + ROOH <=> H2O + ROH + Trypanothione disulfide  (cytosol)

16. 2'-deoxyribonucleoside-diphosphate:trypanothione-disulfide
   H2O + Trypanothione disulfide + 2'_Deoxyribonucleoside diphosphate <=> Trypanothione + Ribonucleoside diphosphate  (cytosol)
   Genes: (102585367 and 102602086) or (102605798 and 102601428)

17. 2'-deoxyribonucleoside-diphosphate:tryparedoxin-disulfide
   Ribonucleoside diphosphate + Tryparedoxin <=> H2O + 2'_Deoxyribonucleoside diphosphate + Tryparedoxin disulfide  (cytosol)
   Genes: (102585367 and 102602086) or (102605798 and 102601428)

18. rxn12051
   Trypanothione + Tryparedoxin disulfide <=> Trypanothione disulfide + Tryparedoxin  (cytosol)

19. tryparedoxin:hydroperoxide oxidoreductase
   ROOH + Tryparedoxin => H2O + ROH + Tryparedoxin disulfide  (cytosol)

20. rxn12048
   Trypanothione + Dehydroascorbate => Trypanothione disulfide + Ascorbate  (cytosol)

Genes: 102588302, 102604497, 102586486, 102604186, 102579204, 102580173, 102589882, 102592906, 102599652, 102585121, 102587200, 102602024, 102602353, 102603659, 102589684, 102599650, 102604265, 102589451, 102583107, 102583433, 102605464, 102597085, 102598723, 102601040, 102584494, 102602918, 102591927, 102592934, 102595211, 102578973, 102599649, 102597738, 102602051, 102602975, 102593123, 102598382, 102600033, 102590689, 102599054, 102600687, 102600356, 102601722, 102599376, 102597414, 102598057, 102603110, 102606128, 102606460, 102579851, 102599465, 102603441, 102601385, 102589125, 102601652, 102604593, 102604161, 107058368, 107059168, 107059243, 107057662, 107058373, 107059140, 107059535, 107059138, 107057668, 102585367, 102602086, 102605798, 102601428, 102598317, 102591365, 102578331, 102581092, 102588189, 102592114, 102599983, 102603592, 102591042, 102581393, 102600306, 102581214, 102597338, 102582244, 102600891, 102589405, 102595550, 102595887, 107059602, 102592985, 102582757, 102586756, 102587738, 102598287, 102597964